One subsystem of S48_minglc_871_04-11-2021 (andreas-wagner-uzh/community-assembly-2022), a genome-scale metabolic model of an organism or community that the file does not name: 10 reactions.
The model file names no subsystems; reactions are grouped by the subsystem or pathway that their identifiers have in BiGG, VMH, KEGG or MetaCyc, so a group may be only a fragment of its pathway.

1. Butanoyl-CoA:(acceptor) 2,3-oxidoreductase
   NAD + btcoa <-> NADH + H+ + b2coa  (cytosol)

2. rxn02893
   NADH + CO2 + H+ + 5-Acetamidopentanoate <-> H2O + NAD + 2-Oxo-6-acetamidocaproate  (cytosol)

3. N6-Acetyl-L-lysine:2-oxoglutarate aminotransferase
   2-Oxoglutarate + N6-Acetyl-L-lysine <-> L-Glutamate + 2-Oxo-6-acetamidocaproate  (cytosol)

4. 2,5-Diaminohexanoate:NAD+ oxidoreductase (deaminating)
   H2O + NAD + 2,5-Diaminohexanoate <-> NADH + NH3 + H+ + 2-Amino-5-oxohexanoate  (cytosol)

5. 6-Amino-2-oxohexanoate cyclation
   2-Oxo-6-aminocaproate <-> H2O + delta1-Piperideine-2-carboxylate  (cytosol)

6. L-Pipecolate:NAD+ 2-oxidoreductase
   NADH + H+ + delta1-Piperideine-2-carboxylate -> NAD + L-Pipecolate  (cytosol)

7. L-Pipecolate:oxygen 1,6-oxidoreductase
   O2 + L-Pipecolate -> H2O2 + delta1-Piperideine-6-L-carboxylate  (cytosol)

8. 5-Aminopentanamide amidohydrolase
   H2O + 5-Aminopentanamide -> NH3 + 5-Aminopentanoate  (cytosol)

9. 5-Acetamidopentanoate amidohydrolase
   H2O + 5-Acetamidopentanoate <-> Acetate + 5-Aminopentanoate  (cytosol)

10. L-2-Aminoadipate-6-semialdehyde:NAD+ 6-oxidoreductase
   H2O + NAD + Allysine -> NADH + H+ + L-2-Aminoadipate  (cytosol)

Subsystem: Lysine degradation